Pathway: Biosynthesis of secondary metabolites - Oryx dammah (scimitar-horned oryx) (part 3 of 3)
KEGG pathway oda01110
Organism: Oryx dammah (scimitar-horned oryx) (Eukaryotes > Animals > Mammals > Artiodactyla)
The steps and any description are KEGG's general ones. This genome's genes are matched to them by orthology.

[Further reactions]
  N6-(L-1,3-Dicarboxypropyl)-L-lysine <=> L-Lysine. N6-(L-1,3-Dicarboxypropyl)-L-lysine + NADP+ + H2O <=> L-Lysine + 2-Oxoglutarate + NADPH + H+ (R00716, EC 1.5.1.8). Catalysed by alpha-aminoadipic semialdehyde synthase: AASS.
  L-2-Aminoadipate <=> L-2-Aminoadipate 6-semialdehyde. L-2-Aminoadipate 6-semialdehyde + NAD+ + H2O <=> L-2-Aminoadipate + NADH + H+ (R03102, EC 1.2.1.31). Catalysed by aldehyde dehydrogenase family 7 member A1: ALDH7A1.
  L-2-Aminoadipate <=> L-2-Aminoadipate 6-semialdehyde. L-2-Aminoadipate 6-semialdehyde + NADP+ + H2O <=> L-2-Aminoadipate + NADPH + H+ (R03103, EC 1.2.1.31). Catalysed by aldehyde dehydrogenase family 7 member A1: ALDH7A1.
  Cephalosporin C <=> (7R)-7-(5-Carboxy-5-oxopentanoyl)aminocephalosporinate. Cephalosporin C + H2O + Oxygen <=> (7R)-7-(5-Carboxy-5-oxopentanoyl)aminocephalosporinate + Ammonia + Hydrogen peroxide (R07400, EC 1.4.3.3). Catalysed by D-amino-acid oxidase: DAO (120871190).
  S-Adenosyl-L-methionine <=> S-Adenosylmethioninamine. S-Adenosyl-L-methionine + H+ <=> S-Adenosylmethioninamine + CO2 (R00178, EC 4.1.1.50). Catalysed by S-adenosylmethionine decarboxylase: AMD1 (120862503).
  L-Arginine <=> Urea + L-Ornithine. L-Arginine + H2O <=> L-Ornithine + Urea (R00551, EC 3.5.3.1). Catalysed by arginase: ARG2 (120852787), ARG1 (120863018).
  L-Arginine <=> L-Citrulline. 2 L-Arginine + 4 Oxygen + 3 NADPH + 3 H+ <=> 2 Nitric oxide + 2 L-Citrulline + 3 NADP+ + 4 H2O (R00557, EC 1.14.13.39). Catalysed by nitric-oxide synthase, brain: NOS1 (120871573); nitric-oxide synthase, inducible: NOS2 (120866313); nitric-oxide synthase, endothelial: NOS3 (120877875).
  L-Arginine <=> Agmatine. L-Arginine <=> Agmatine + CO2 (R00566, EC 4.1.1.19). Catalysed by arginine decarboxylase: AZIN2 (120854236).
  Propanoyl-CoA <=> (S)-Methylmalonyl-CoA. ATP + Propanoyl-CoA + HCO3- <=> ADP + Orthophosphate + (S)-Methylmalonyl-CoA (R01859, EC 6.4.1.3). Catalysed by propionyl-CoA carboxylase alpha subunit: PCCA (120883345); propionyl-CoA carboxylase beta subunit: PCCB (120857566).
  Isocitrate <=> 2-Oxoglutarate. Isocitrate + NAD+ <=> 2-Oxoglutarate + CO2 + NADH + H+ (R00709, EC 1.1.1.41). Catalysed by isocitrate dehydrogenase (NAD+): IDH3B (120868869), IDH3A (120875509), IDH3G (120881827).
  Isocitrate <=> Oxalosuccinate. Isocitrate + NADP+ <=> Oxalosuccinate + NADPH + H+ (R01899, EC 1.1.1.42). Catalysed by isocitrate dehydrogenase: IDH1 (120854551), IDH2 (120875603).
  Oxalosuccinate <=> 2-Oxoglutarate. Oxalosuccinate <=> 2-Oxoglutarate + CO2 (R00268, EC 1.1.1.42). Catalysed by isocitrate dehydrogenase: IDH1, IDH2.
  (S)-Malate <=> Fumarate. (S)-Malate <=> Fumarate + H2O (R01082, EC 4.2.1.2). Catalysed by fumarate hydratase, class II: FH (120880294).
  D-Glucose 1-phosphate <=> alpha-D-Glucose 6-phosphate (R00959, EC 5.4.2.2). Catalysed by phosphoglucomutase: PGM1 (120857046); phosphoglucomutase / phosphopentomutase: PGM2 (120862027).
  alpha-D-Glucose 6-phosphate <=> beta-D-Glucose 6-phosphate (R02739, EC 5.3.1.9). Catalysed by glucose-6-phosphate isomerase: GPI (120872631).
  beta-D-Glucose 6-phosphate <=> D-Glucono-1,5-lactone 6-phosphate. beta-D-Glucose 6-phosphate + NADP+ <=> D-Glucono-1,5-lactone 6-phosphate + NADPH + H+ (R02736, EC 1.1.1.363, 1.1.1.49). Catalysed by glucose-6-phosphate 1-dehydrogenase: G6PD (120881811); hexose-6-phosphate dehydrogenase: H6PD (120880179).
  D-Glucono-1,5-lactone 6-phosphate <=> 6-Phospho-D-gluconate. D-Glucono-1,5-lactone 6-phosphate + H2O <=> 6-Phospho-D-gluconate (R02035, EC 3.1.1.31). Catalysed by 6-phosphogluconolactonase: PGLS (120864236); hexose-6-phosphate dehydrogenase: H6PD.
  6-Phospho-D-gluconate <=> D-Ribulose 5-phosphate. 6-Phospho-D-gluconate + NADP+ <=> D-Ribulose 5-phosphate + CO2 + NADPH + H+ (R01528, EC 1.1.1.44). Catalysed by 6-phosphogluconate dehydrogenase: PGD (120880197).
  6-Phospho-D-gluconate <=> D-Ribulose 5-phosphate. 6-Phospho-D-gluconate + NAD+ <=> D-Ribulose 5-phosphate + CO2 + NADH + H+ (R10221, EC 1.1.1.343). Catalysed by 6-phosphogluconate dehydrogenase: PGD.
  beta-D-Glucose 6-phosphate <=> D-Glucono-1,5-lactone 6-phosphate. beta-D-Glucose 6-phosphate + NAD+ <=> D-Glucono-1,5-lactone 6-phosphate + NADH + H+ (R10907, EC 1.1.1.363). Catalysed by glucose-6-phosphate 1-dehydrogenase: G6PD.
  alpha-D-Glucose 6-phosphate <=> beta-D-Fructose 6-phosphate (R02740, EC 5.3.1.9). Catalysed by glucose-6-phosphate isomerase: GPI.
  alpha-D-Glucose 6-phosphate <=> D-Fructose 6-phosphate (R13199, EC 5.3.1.9). Catalysed by glucose-6-phosphate isomerase: GPI.
  D-Glucose 1-phosphate <=> D-Glucose 6-phosphate (R08639, EC 5.4.2.2). Catalysed by phosphoglucomutase: PGM1.
  D-Glucose 6-phosphate <=> D-Glucose. ATP + D-Glucose <=> ADP + D-Glucose 6-phosphate (R00299, EC 2.7.1.1, 2.7.1.2). Catalysed by hexokinase: HK2 (120851230), HK3 (120863872), HK1 (120865186), HKDC1 (120865189); glucokinase: GCK (120877500).
  D-Glucono-1,5-lactone <=> D-Gluconic acid. D-Glucono-1,5-lactone + H2O <=> D-Gluconic acid (R01519, EC 3.1.1.17). Catalysed by gluconolactonase: RGN (120882064).
  D-Gluconic acid <=> 6-Phospho-D-gluconate. ATP + D-Gluconic acid <=> ADP + 6-Phospho-D-gluconate (R01737, EC 2.7.1.12). Catalysed by gluconokinase: 120860299, IDNK (120866649).
  D-Glucose 6-phosphate <=> D-Glucose. D-Glucose 6-phosphate + H2O <=> D-Glucose + Orthophosphate (R00303, EC 3.1.3.9). Catalysed by glucose-6-phosphatase: G6PC2 (120854888), G6PC3 (120867042), G6PC1 (120867120).
  D-Glucose 6-phosphate <=> D-Fructose 6-phosphate (R00771, EC 5.3.1.9). Catalysed by glucose-6-phosphate isomerase: GPI.
  D-Glucose 6-phosphate <=> 1D-myo-Inositol 3-phosphate (R07324, EC 5.5.1.4). Catalysed by myo-inositol-1-phosphate synthase: ISYNA1 (120864268).
  1D-myo-Inositol 3-phosphate <=> myo-Inositol. 1D-myo-Inositol 3-phosphate + H2O <=> myo-Inositol + Orthophosphate (R01187, EC 3.1.3.25). Catalysed by myo-inositol-1(or 4)-monophosphatase: IMPA1 (120878545), IMPA2 (120881055).
  Starch <=> D-Glucose 1-phosphate. Starch + Orthophosphate <=> Amylose + D-Glucose 1-phosphate (R02111, EC 2.4.1.1). Catalysed by glycogen phosphorylase: PYGL (120853112), PYGB (120869489), PYGM (120874632); glycogen debranching enzyme: AGL (120856809).
  Starch <=> Maltose + Dextrin. Starch <=> Dextrin + Maltose (R02112, EC 3.2.1.1). Catalysed by alpha-amylase: 120856773, 120856774.
  Maltodextrin <=> Maltose. Maltodextrin + H2O <=> Maltose (R11262, EC 3.2.1.1). Catalysed by alpha-amylase: 120856773, 120856774.
  alpha,alpha-Trehalose <=> D-Glucose. alpha,alpha-Trehalose + H2O <=> 2 D-Glucose (R00010, EC 3.2.1.28). Catalysed by alpha,alpha-trehalase: TREH (120876344).
  Succinate <=> Succinyl-CoA. GTP + Succinate + CoA <=> GDP + Orthophosphate + Succinyl-CoA (R00432, EC 6.2.1.4). Catalysed by succinyl-CoA synthetase alpha subunit: SUCLG1 (120851522); succinyl-CoA synthetase beta subunit: SUCLG2 (120867993), SUCLA2 (120883033).
  Succinate <=> Succinyl-CoA. ITP + Succinate + CoA <=> IDP + Orthophosphate + Succinyl-CoA (R00727, EC 6.2.1.4). Catalysed by succinyl-CoA synthetase alpha subunit: SUCLG1; succinyl-CoA synthetase beta subunit: SUCLG2, SUCLA2.
  Succinate <=> Fumarate. Quinone + Succinate <=> Hydroquinone + Fumarate (R02164, EC 1.3.5.1). Catalysed by succinate dehydrogenase (ubiquinone) flavoprotein subunit: SDHA (120879266); succinate dehydrogenase (ubiquinone) iron-sulfur subunit: SDHB (120854960); succinate dehydrogenase (ubiquinone) cytochrome b560 subunit: SDHC (120855538); succinate dehydrogenase (ubiquinone) membrane anchor subunit: 120854588, 120870161, SDHD (120876244).
  L-Threonine <=> Glycine. L-Threonine <=> Glycine + Acetaldehyde (R00751, EC 4.1.2.48). Catalysed by threonine aldolase: 120866818.
  L-Threonine <=> 2-Oxobutanoate. L-Threonine <=> 2-Oxobutanoate + Ammonia (R00996, EC 4.3.1.19). Catalysed by L-serine/L-threonine ammonia-lyase: SDS, SDSL.
  Fe-coproporphyrin III <=> Coproporphyrin III. Fe-coproporphyrin III + 2 H+ <=> Coproporphyrin III + Fe2+ (R11329, EC 4.99.1.9). Catalysed by protoporphyrin/coproporphyrin ferrochelatase: FECH.
  Aminofructose 6-phosphate <=> Iminoerythrose 4-phosphate. Aminofructose 6-phosphate + D-Ribose 5-phosphate <=> Iminoerythrose 4-phosphate + Sedoheptulose 7-phosphate (R06590, EC 2.2.1.1). Catalysed by transketolase: 120861656, 120862263, TKT, TKTL1.
  Cadaverine <=> 5-Aminopentanal. Cadaverine + H2O + Oxygen <=> 5-Aminopentanal + Ammonia + Hydrogen peroxide (R06740, EC 1.4.3.21). Catalysed by primary-amine oxidase: 120859959, AOC3, AOC2.
  AMP <=> ADP. ADP + H2O <=> AMP + Orthophosphate (R00122, EC 3.6.1.5). Catalysed by apyrase: ENTPD8, ENTPD3, ENTPD1.
  AMP <=> ADP. ATP + AMP <=> 2 ADP (R00127, EC 2.7.4.3). Catalysed by adenylate kinase: AK1 (120852036), AK8 (120852123), AK2 (120854235), AK5 (120856979), AK4 (120857035), 120864884, AK7 (120875296); adenylate kinase: AK6 (120879620); adenylate/nucleoside-diphosphate kinase: AK9.
  AMP <=> IMP. AMP + H2O <=> IMP + Ammonia (R00181, EC 3.5.4.6). Catalysed by AMP deaminase: AMPD1 (120856044), AMPD2 (120856727), AMPD3 (120876465).
  IMP <=> 1-(5'-Phosphoribosyl)-5-formamido-4-imidazolecarboxamide. IMP + H2O <=> 1-(5'-Phosphoribosyl)-5-formamido-4-imidazolecarboxamide (R01127, EC 3.5.4.10). Catalysed by phosphoribosylaminoimidazolecarboxamide formyltransferase / IMP cyclohydrolase: ATIC (120854520).
  IMP <=> Xanthosine 5'-phosphate. IMP + NAD+ + H2O <=> Xanthosine 5'-phosphate + NADH + H+ (R01130, EC 1.1.1.205). Catalysed by IMP dehydrogenase: IMPDH2 (120868240), IMPDH1 (120877322).
  Xanthosine 5'-phosphate <=> Xanthine. Xanthosine 5'-phosphate + Diphosphate <=> Xanthine + 5-Phospho-alpha-D-ribose 1-diphosphate (R02142, EC 2.4.2.8). Catalysed by hypoxanthine phosphoribosyltransferase: 120856289, HPRT1 (120882269).
  Xanthosine 5'-phosphate <=> Xanthosine. Xanthosine 5'-phosphate + H2O <=> Xanthosine + Orthophosphate (R02719, EC 3.1.3.5). Catalysed by 5'-nucleotidase: 120851918, NT5DC4 (120852253), NT5C1A (120856373), NT5C (120866758), NT5M (120867375), NT5C2 (120873590); 5'-nucleotidase: NT5E (120862759).
  Xanthosine <=> Xanthine. Xanthosine + Orthophosphate <=> Xanthine + alpha-D-Ribose 1-phosphate (R02297, EC 2.4.2.1). Catalysed by purine-nucleoside phosphorylase: 120860550, 120860551, 120860552.
  AMP <=> ADP. Nucleoside triphosphate + AMP <=> NDP + ADP (R00333, EC 2.7.4.10). Catalysed by nucleoside-triphosphate--adenylate kinase: 120860235, AK3 (120866143).
  L-Asparagine <=> L-Aspartate. L-Asparagine + H2O <=> L-Aspartate + Ammonia (R00485, EC 3.5.1.1). Catalysed by L-asparaginase / beta-aspartyl-peptidase: ASRGL1 (120874556).
  Sulfate <=> Adenylyl sulfate. ATP + Sulfate <=> Diphosphate + Adenylyl sulfate (R00529, EC 2.7.7.4). Catalysed by 3'-phosphoadenosine 5'-phosphosulfate synthase: PAPSS1 (120861747), PAPSS2 (120873782).
  L-Asparagine <=> L-Aspartate. ATP + L-Aspartate + L-Glutamine + H2O <=> AMP + Diphosphate + L-Asparagine + L-Glutamate (R00578, EC 6.3.5.4). Catalysed by asparagine synthase (glutamine-hydrolysing): ASNS (120877983).
  N-Acetylornithine <=> L-Ornithine. N-Acetylornithine + H2O <=> Acetate + L-Ornithine (R00669, EC 3.5.1.14). Catalysed by aminoacylase: ACY1 (120868339).
  (S)-Lactate <=> Pyruvate. (S)-Lactate + NAD+ <=> Pyruvate + NADH + H+ (R00703, EC 1.1.1.27). Catalysed by L-lactate dehydrogenase: LDHB (120858930), LDHAL6B (120862783), 120870260, 120874331, 120874332.
  Ethanol <=> Acetaldehyde. Ethanol + NADP+ <=> Acetaldehyde + NADPH + H+ (R00746, EC 1.1.1.2). Catalysed by alcohol dehydrogenase (NADP+): AKR1A1 (120856235).
  Ethanol <=> Acetaldehyde. Ethanol + NAD+ <=> Acetaldehyde + NADH + H+ (R00754, EC 1.1.1.1). Catalysed by S-(hydroxymethyl)glutathione dehydrogenase / alcohol dehydrogenase: 120861909; alcohol dehydrogenase 1/7: 120861902; alcohol dehydrogenase 6: 120861908.
  5-Phosphoribosylamine <=> 5-Phospho-alpha-D-ribose 1-diphosphate. 5-Phosphoribosylamine + Diphosphate + L-Glutamate <=> L-Glutamine + 5-Phospho-alpha-D-ribose 1-diphosphate + H2O (R01072, EC 2.4.2.14). Catalysed by amidophosphoribosyltransferase: 120859761, PPAT (120862148).
  L-Leucine <=> 4-Methyl-2-oxopentanoate. L-Leucine + 2-Oxoglutarate <=> 4-Methyl-2-oxopentanoate + L-Glutamate (R01090, EC 2.6.1.42). Catalysed by branched-chain amino acid aminotransferase: BCAT1, BCAT2.
  Butanoyl-CoA <=> Crotonoyl-CoA. Butanoyl-CoA + FAD <=> FADH2 + Crotonoyl-CoA (R01175, EC 1.3.3.6, 1.3.8.1, 1.3.8.7). Catalysed by acyl-CoA oxidase: ACOX3, ACOX1; butyryl-CoA dehydrogenase: ACADS (120871162); acyl-CoA dehydrogenase: 120856983, 120861090; short-chain 2-methylacyl-CoA dehydrogenase: ACADSB (120873887).
  alpha-D-Glucose <=> beta-D-Glucose (R01602, EC 5.1.3.3). Catalysed by aldose 1-epimerase: GALM (120851687).
  beta-D-Glucose <=> beta-D-Glucose 6-phosphate. ATP + beta-D-Glucose <=> ADP + beta-D-Glucose 6-phosphate (R01600, EC 2.7.1.1, 2.7.1.2). Catalysed by hexokinase: HK2, HK3, HK1, HKDC1; glucokinase: GCK.
  beta-D-Glucose <=> beta-D-Glucose 6-phosphate. beta-D-Glucose + ADP <=> beta-D-Glucose 6-phosphate + AMP (R09086, EC 2.7.1.147). Catalysed by ADP-dependent glucokinase: ADPGK (120853510).
  alpha-D-Glucose <=> alpha-D-Glucose 6-phosphate. ATP + alpha-D-Glucose <=> ADP + alpha-D-Glucose 6-phosphate (R01786, EC 2.7.1.1, 2.7.1.2). Catalysed by hexokinase: HK2, HK3, HK1, HKDC1; glucokinase: GCK.
  (S)-3-Hydroxybutanoyl-CoA <=> Acetoacetyl-CoA. (S)-3-Hydroxybutanoyl-CoA + NAD+ <=> Acetoacetyl-CoA + NADH + H+ (R01975, EC 1.1.1.35). Catalysed by 3-hydroxyacyl-CoA dehydrogenase: HADH (120861742), 120862679; enoyl-CoA hydratase / 3-hydroxyacyl-CoA dehydrogenase / 3,2-trans-enoyl-CoA isomerase: EHHADH (120872222).
  2-Hexaprenyl-3-methyl-5-hydroxy-6-methoxy-1,4-benzoquinone <=> Ubiquinone-6. 2-Hexaprenyl-3-methyl-5-hydroxy-6-methoxy-1,4-benzoquinone + S-Adenosyl-L-methionine <=> Ubiquinone-6 + S-Adenosyl-L-homocysteine (R02175, EC 2.1.1.64). Catalysed by polyprenyldihydroxybenzoate methyltransferase / 3-demethylubiquinol 3-O-methyltransferase: COQ3.
  Bilirubin <=> Bilirubin beta-diglucuronide. 2 UDP-glucuronate + Bilirubin <=> 2 UDP + Bilirubin beta-diglucuronide (R02389, EC 2.4.1.17). Catalysed by glucuronosyltransferase: 120856472, 120856473, 120856476, 120856614, 120859221, 120859222, 120859458, 120862191, 120862192, 120862194, 120862195, 120862196, 120862197, 120862203, 120862204, 120862205.
  Bilirubin beta-diglucuronide <=> D-Urobilinogen. Bilirubin beta-diglucuronide + 2 H2O + 3 Reduced acceptor <=> D-Urobilinogen + 2 D-Glucuronate + 3 Acceptor (R04979, EC 3.2.1.31). Catalysed by beta-glucuronidase: GUSB (120877954), 120882707.
  Bilirubin <=> Biliverdin. Bilirubin + NAD+ <=> Biliverdin + NADH + H+ (R02391, EC 1.3.1.24). Catalysed by biliverdin reductase: BLVRA (120877506); biliverdin reductase / flavin reductase: BLVRB (120872449).
  Bilirubin <=> Biliverdin. Bilirubin + NADP+ <=> Biliverdin + NADPH + H+ (R02393, EC 1.3.1.24). Catalysed by biliverdin reductase: BLVRA; biliverdin reductase / flavin reductase: BLVRB.
  Prunasin <=> Mandelonitrile. Prunasin + H2O <=> Mandelonitrile + D-Glucose (R02558, EC 3.2.1.21). Catalysed by beta-glucosidase: 120861983.
  Long-chain acyl-CoA <=> Long-chain fatty acid. Long-chain acyl-CoA + H2O <=> Long-chain fatty acid + CoA (R09450, EC 3.1.2.2). Catalysed by acyl-coenzyme A thioesterase 1/2/4: 120853598, 120853599, 120853601; acyl-coenzyme A thioesterase THEM4: THEM4 (120855860); acyl-coenzyme A thioesterase 7: ACOT7 (120880143); acyl-coenzyme A thioesterase THEM5: THEM5 (120855859), 120867798.
  Prunasin <=> Amygdalin. Prunasin + D-Glucose <=> Amygdalin + H2O (R02985, EC 3.2.1.21). Catalysed by beta-glucosidase: 120861983.
  (S)-3-Hydroxybutanoyl-CoA <=> Crotonoyl-CoA. (S)-3-Hydroxybutanoyl-CoA <=> Crotonoyl-CoA + H2O (R03026, EC 4.2.1.17). Catalysed by enoyl-CoA hydratase: ECHS1 (120873816); enoyl-CoA hydratase / 3-hydroxyacyl-CoA dehydrogenase / 3,2-trans-enoyl-CoA isomerase: EHHADH; enoyl-CoA hydratase / long-chain 3-hydroxyacyl-CoA dehydrogenase: HADHA (120851587).
  (S)-2-Methylbutanoyl-CoA <=> 2-Methylbut-2-enoyl-CoA. (S)-2-Methylbutanoyl-CoA + Acceptor <=> 2-Methylbut-2-enoyl-CoA + Reduced acceptor (R03172, EC 1.3.8.1, 1.3.8.5, 1.3.8.7). Catalysed by butyryl-CoA dehydrogenase: ACADS; acyl-CoA dehydrogenase: 120856983, 120861090; short-chain 2-methylacyl-CoA dehydrogenase: ACADSB.
  Links (S)-2-Methylbutanoyl-CoA and CoA. (S)-2-Methylbutanoyl-CoA + Enzyme N6-(dihydrolipoyl)lysine <=> CoA + [Dihydrolipoyllysine-residue (2-methylpropanoyl)transferase] S-(2-methylbutanoyl)dihydrolipoyllysine (R03174, EC 2.3.1.168). Catalysed by 2-oxoisovalerate dehydrogenase E2 component (dihydrolipoyl transacylase): DBT (120856801).
  Lathosterol <=> 5alpha-Cholest-8-en-3beta-ol (R03353, EC 5.3.3.5). Catalysed by cholestenol Delta-isomerase: EBP.
  Calcidiol <=> Vitamin D3. Calcidiol + [Oxidized NADPH---hemoprotein reductase] + H2O <=> Vitamin D3 + [Reduced NADPH---hemoprotein reductase] + Oxygen (R03611, EC 1.14.14.24). Catalysed by vitamin D 25-hydroxylase: 120876423.
  5-Phosphoribosylamine <=> 5'-Phosphoribosylglycinamide. ATP + 5-Phosphoribosylamine + Glycine <=> ADP + Orthophosphate + 5'-Phosphoribosylglycinamide (R04144, EC 6.3.4.13). Catalysed by phosphoribosylamine--glycine ligase / phosphoribosylglycinamide formyltransferase / phosphoribosylformylglycinamidine cyclo-ligase: GART (120854436).
  5'-Phosphoribosylglycinamide <=> 5'-Phosphoribosyl-N-formylglycinamide. 10-Formyltetrahydrofolate + 5'-Phosphoribosylglycinamide <=> Tetrahydrofolate + 5'-Phosphoribosyl-N-formylglycinamide (R04325, EC 2.1.2.2). Catalysed by phosphoribosylamine--glycine ligase / phosphoribosylglycinamide formyltransferase / phosphoribosylformylglycinamidine cyclo-ligase: GART.
  5'-Phosphoribosyl-N-formylglycinamide <=> 2-(Formamido)-N1-(5'-phosphoribosyl)acetamidine. ATP + 5'-Phosphoribosyl-N-formylglycinamide + L-Glutamine + H2O <=> ADP + Orthophosphate + 2-(Formamido)-N1-(5'-phosphoribosyl)acetamidine + L-Glutamate (R04463, EC 6.3.5.3). Catalysed by phosphoribosylformylglycinamidine synthase: PFAS (120866008).
  2-(Formamido)-N1-(5'-phosphoribosyl)acetamidine <=> Aminoimidazole ribotide. ATP + 2-(Formamido)-N1-(5'-phosphoribosyl)acetamidine <=> ADP + Orthophosphate + Aminoimidazole ribotide (R04208, EC 6.3.3.1). Catalysed by phosphoribosylamine--glycine ligase / phosphoribosylglycinamide formyltransferase / phosphoribosylformylglycinamidine cyclo-ligase: GART.
  1-(5-Phospho-D-ribosyl)-5-amino-4-imidazolecarboxylate <=> Aminoimidazole ribotide. 1-(5-Phospho-D-ribosyl)-5-amino-4-imidazolecarboxylate <=> Aminoimidazole ribotide + CO2 (R04209, EC 4.1.1.21). Catalysed by phosphoribosylaminoimidazole carboxylase / phosphoribosylaminoimidazole-succinocarboxamide synthase: 120853000, 120862146, 120881137.
  1-(5-Phospho-D-ribosyl)-5-amino-4-imidazolecarboxylate <=> 1-(5'-Phosphoribosyl)-5-amino-4-(N-succinocarboxamide)-imidazole. ATP + 1-(5-Phospho-D-ribosyl)-5-amino-4-imidazolecarboxylate + L-Aspartate <=> ADP + Orthophosphate + 1-(5'-Phosphoribosyl)-5-amino-4-(N-succinocarboxamide)-imidazole (R04591, EC 6.3.2.6). Catalysed by phosphoribosylaminoimidazole carboxylase / phosphoribosylaminoimidazole-succinocarboxamide synthase: 120853000, 120862146, 120881137.
  1-(5'-Phosphoribosyl)-5-amino-4-(N-succinocarboxamide)-imidazole <=> 1-(5'-Phosphoribosyl)-5-amino-4-imidazolecarboxamide. 1-(5'-Phosphoribosyl)-5-amino-4-(N-succinocarboxamide)-imidazole <=> Fumarate + 1-(5'-Phosphoribosyl)-5-amino-4-imidazolecarboxamide (R04559, EC 4.3.2.2). Catalysed by adenylosuccinate lyase: ADSL (120857613).
  1-(5'-Phosphoribosyl)-5-amino-4-imidazolecarboxamide <=> 1-(5'-Phosphoribosyl)-5-formamido-4-imidazolecarboxamide. 10-Formyltetrahydrofolate + 1-(5'-Phosphoribosyl)-5-amino-4-imidazolecarboxamide <=> Tetrahydrofolate + 1-(5'-Phosphoribosyl)-5-formamido-4-imidazolecarboxamide (R04560, EC 2.1.2.3). Catalysed by phosphoribosylaminoimidazolecarboxamide formyltransferase / IMP cyclohydrolase: ATIC.
  (2S,3S)-3-Hydroxy-2-methylbutanoyl-CoA <=> 2-Methylacetoacetyl-CoA. (2S,3S)-3-Hydroxy-2-methylbutanoyl-CoA + NAD+ <=> 2-Methylacetoacetyl-CoA + NADH + H+ (R04203, EC 1.1.1.178, 1.1.1.35). Catalysed by 3-hydroxyacyl-CoA dehydrogenase: HADH, 120862679; enoyl-CoA hydratase / 3-hydroxyacyl-CoA dehydrogenase / 3,2-trans-enoyl-CoA isomerase: EHHADH; 3-hydroxyacyl-CoA dehydrogenase / 3-hydroxy-2-methylbutyryl-CoA dehydrogenase: 120851531, 120854550, 120860174, HSD17B10 (120882164).
  (2S,3S)-3-Hydroxy-2-methylbutanoyl-CoA <=> 2-Methylbut-2-enoyl-CoA. (2S,3S)-3-Hydroxy-2-methylbutanoyl-CoA <=> 2-Methylbut-2-enoyl-CoA + H2O (R04204, EC 4.2.1.17). Catalysed by enoyl-CoA hydratase: ECHS1; enoyl-CoA hydratase / 3-hydroxyacyl-CoA dehydrogenase / 3,2-trans-enoyl-CoA isomerase: EHHADH; enoyl-CoA hydratase / long-chain 3-hydroxyacyl-CoA dehydrogenase: HADHA.
  Lathosterol <=> 7-Dehydrocholesterol. Lathosterol + 2 Ferrocytochrome b5 + Oxygen + 2 H+ <=> 7-Dehydrocholesterol + 2 Ferricytochrome b5 + 2 H2O (R07215, EC 1.14.19.20). Catalysed by Delta7-sterol 5-desaturase: SC5D.
  1,7-Dimethylxanthine <=> Caffeine. Caffeine + NADPH + Oxygen + H+ <=> 1,7-Dimethylxanthine + NADP+ + Formaldehyde + H2O (R07939, EC 1.14.14.1). Catalysed by cytochrome P450 family 1 subfamily A2: 120875452.
  1,7-Dimethylxanthine <=> 5-Acetylamino-6-formylamino-3-methyluracil (R07940, EC 2.3.1.5). Catalysed by arylamine N-acetyltransferase: NAT1 (120865875).
  1,7-Dimethylxanthine <=> 1,7-Dimethyluric acid. 1,7-Dimethylxanthine + Oxygen + H2O <=> 1,7-Dimethyluric acid + Hydrogen peroxide (R07977, EC 1.17.3.2). Catalysed by xanthine dehydrogenase/oxidase: XDH (120851644).
  alpha-D-Glucose <=> alpha-D-Glucose 6-phosphate. alpha-D-Glucose + ADP <=> alpha-D-Glucose 6-phosphate + AMP (R09085, EC 2.7.1.147). Catalysed by ADP-dependent glucokinase: ADPGK.
  Very-long-chain (3R)-3-hydroxyacyl-CoA <=> Very-long-chain 3-oxoacyl-CoA. Very-long-chain (3R)-3-hydroxyacyl-CoA + NADP+ <=> Very-long-chain 3-oxoacyl-CoA + NADPH + H+ (R10826, EC 1.1.1.330). Catalysed by 17beta-estradiol 17-dehydrogenase / very-long-chain 3-oxoacyl-CoA reductase: 120872318, HSD17B12 (120876903).
  Very-long-chain (3R)-3-hydroxyacyl-CoA <=> Very-long-chain trans-2,3-dehydroacyl-CoA. Very-long-chain (3R)-3-hydroxyacyl-CoA <=> Very-long-chain trans-2,3-dehydroacyl-CoA + H2O (R10827, EC 4.2.1.134). Catalysed by very-long-chain (3R)-3-hydroxyacyl-CoA dehydratase: HACD3 (120852539), HACD4 (120862269), HACD1 (120869041), HACD2 (120870695).
  Very-long-chain trans-2,3-dehydroacyl-CoA <=> Very-long-chain acyl-CoA. Very-long-chain acyl-CoA + NADP+ <=> Very-long-chain trans-2,3-dehydroacyl-CoA + NADPH + H+ (R10828, EC 1.3.1.93). Catalysed by very-long-chain enoyl-CoA reductase: TECR (120864104).
  UDP-glucose <=> D-Glucose 1-phosphate. UDP-glucose + H2O <=> UMP + D-Glucose 1-phosphate (R00287, EC 3.6.1.9). Catalysed by ectonucleotide pyrophosphatase/phosphodiesterase family member 1/3: ENPP1 (120863015), ENPP3 (120863016).
  UDP-glucose <=> D-Glucose 1-phosphate. UTP + D-Glucose 1-phosphate <=> Diphosphate + UDP-glucose (R00289, EC 2.7.7.9). Catalysed by UTP--glucose-1-phosphate uridylyltransferase: UGP2 (120851333).
  UDP-glucose <=> Amylose. UDP-glucose + Amylose <=> UDP + Amylose (R00292, EC 2.4.1.11). Catalysed by glycogen synthase: GYS2 (120858929), GYS1 (120872161); glycogenin: GYG1 (120858409), 120879913, GYG2 (120882411).
  D-Fructose <=> D-Fructose 6-phosphate. ATP + D-Fructose <=> ADP + D-Fructose 6-phosphate (R00760, EC 2.7.1.1). Catalysed by hexokinase: HK2, HK3, HK1, HKDC1.
  Sucrose <=> D-Fructose. Sucrose + H2O <=> D-Fructose + D-Glucose (R00801, EC 3.2.1.10, 3.2.1.20, 3.2.1.48). Catalysed by sucrase-isomaltase: SI (120869087); maltase-glucoamylase: MGAM (120877553), 120877676; lysosomal alpha-glucosidase: GAA (120866837); neutral alpha-glucosidase C: GANC (120853163).
  (S)-3-Methyl-2-oxopentanoic acid + Enzyme N6-(lipoyl)lysine <=> [Dihydrolipoyllysine-residue (2-methylpropanoyl)transferase] S-(2-methylbutanoyl)dihydrolipoyllysine + CO2 (R04225, EC 1.2.4.4). Catalysed by 2-oxoisovalerate dehydrogenase E1 component subunit alpha: BCKDHA (120872407); 2-oxoisovalerate dehydrogenase E1 component subunit beta: BCKDHB (120862916).
  Episterol + 2 Ferrocytochrome b5 + Oxygen + 2 H+ <=> 5,7,24(28)-Ergostatrienol + 2 Ferricytochrome b5 + 2 H2O (R07505). Catalysed by Delta7-sterol 5-desaturase: SC5D.
  Enzyme N6-(dihydrolipoyl)lysine + NAD+ <=> Enzyme N6-(lipoyl)lysine + NADH + H+ (R07618, EC 1.8.1.4). Catalysed by dihydrolipoyl dehydrogenase: 120859860, DLD.

[Other genes on the map]
  PDHX (120876874): dihydrolipoamide dehydrogenase-binding protein of pyruvate dehydrogenase complex [K13997]
  BPNT2 (120878595): Golgi-resident PAP phosphatase [K15759; EC 3.1.3.7]

[Modules complete in this genome]
  C10-C20 isoprenoid biosynthesis, non-plant eukaryotes (M00367)
  C5 isoprenoid biosynthesis, mevalonate pathway (M00095)
  Heme biosynthesis, animals and fungi, glycine => heme (M00868)
